Pathway: Methane metabolism - Methanosarcina thermophila CHTI-55
KEGG pathway mthe00680
Organism: Methanosarcina thermophila CHTI-55 (Prokaryotes > Archaea > Methanobacteriota > Methanosarcina)
Derived from the reference map by orthology, which does not show that the pathway is active here.
Class: Metabolism > Energy metabolism

Methane is metabolized principally by methanotrophs and methanogens in the global carbon cycle. Methanotrophs consume methane as the only source of carbon, while methanogens produce methane as a metabolic byproduct. Methylotrophs, which are microorganisms that can obtain energy for growth by oxidizing one-carbon compounds, such as methanol and methane, are situated between methanotrophs and methanogens. Methanogens can obtain energy for growth by converting a limited number of substrates to methane under anaerobic conditions. Three types of methanogenic pathways are known: CO2 to methane, methanol to methane, and acetate to methane. Methanogens use 2-mercaptoethanesulfonate (CoM; coenzyme M) as the terminal methyl carrier in methanogenesis and have four enzymes for CoM biosynthesis. Coenzyme B-Coenzyme M heterodisulfide reductase (Hdr), requiring for the final reaction steps of methanogenic pathway, is divided into two types: cytoplasmic HdrABC in most methanogens and membrane-bound HdrED in Methanosarcina species. In methanotrophs and methyltrophs methane is oxidized to form formaldehyde, which is at the diverging point for further oxidation to CO2 for energy source and assimilation for biosynthesis. There are three pathways that convert formaldehyde to C2 or C3 compounds: serine pathway, ribulose monophosphate pathway, and xylulose monophosphate pathway. The first two pathways are found in prokaryotes and the third is found in yeast. As a special case of methylotrophs, various amines can be used as carbon sources in trimethylamine metabolism.

## Methanogenesis, CO2 => methane (module M00567, complete in this genome)
1) CO2 => Formylmethanofuran. Formylmethanofuran + 2 Oxidized ferredoxin + H2O <=> Methanofuran + 2 Reduced ferredoxin + CO2 + 2 H+ (R03015, EC 1.2.7.12). Catalysed by formylmethanofuran dehydrogenase subunit A: MSTHC_1525, MSTHC_2015; formylmethanofuran dehydrogenase subunit B: MSTHC_0349, MSTHC_1522, MSTHC_2016; formylmethanofuran dehydrogenase subunit C: MSTHC_1524, MSTHC_2014; formylmethanofuran dehydrogenase subunit D: MSTHC_0350, MSTHC_1523, MSTHC_2017; 4Fe-4S ferredoxin: MSTHC_0345, MSTHC_1526; 4Fe-4S ferredoxin: MSTHC_0348, MSTHC_1050; formylmethanofuran dehydrogenase subunit E: MSTHC_2513, MSTHC_1527, MSTHC_1123.
2) Formylmethanofuran => 5-Formyl-5,6,7,8-tetrahydromethanopterin. Formylmethanofuran + 5,6,7,8-Tetrahydromethanopterin <=> Methanofuran + 5-Formyl-5,6,7,8-tetrahydromethanopterin (R03390, EC 2.3.1.101). Catalysed by formylmethanofuran--tetrahydromethanopterin N-formyltransferase: MSTHC_1461.
3) 5-Formyl-5,6,7,8-tetrahydromethanopterin <=> 5,10-Methenyltetrahydromethanopterin. 5,10-Methenyltetrahydromethanopterin + H2O <=> 5-Formyl-5,6,7,8-tetrahydromethanopterin + H+ (R03464, EC 3.5.4.27). Catalysed by methenyltetrahydromethanopterin cyclohydrolase: MSTHC_0286.
4) 5,10-Methenyltetrahydromethanopterin => 5,10-Methylenetetrahydromethanopterin. 5,10-Methylenetetrahydromethanopterin + Coenzyme F420 + H+ <=> 5,10-Methenyltetrahydromethanopterin + Reduced coenzyme F420 (R04456, EC 1.5.98.1). Catalysed by methylenetetrahydromethanopterin dehydrogenase: MSTHC_1565.
5) 5,10-Methylenetetrahydromethanopterin => 5-Methyl-5,6,7,8-tetrahydromethanopterin. 5,10-Methylenetetrahydromethanopterin + Reduced coenzyme F420 <=> 5-Methyl-5,6,7,8-tetrahydromethanopterin + Coenzyme F420 (R04464, EC 1.5.98.2). Catalysed by 5,10-methylenetetrahydromethanopterin reductase: MSTHC_0892.
6) 5-Methyl-5,6,7,8-tetrahydromethanopterin + Coenzyme M <=> 2-(Methylthio)ethanesulfonate. 5-Methyl-5,6,7,8-tetrahydromethanopterin + Coenzyme M + 2 Sodium cation(side 1) <=> 5,6,7,8-Tetrahydromethanopterin + 2-(Methylthio)ethanesulfonate + 2 Sodium cation(side 2) (R04347, EC 7.2.1.4). Catalysed by tetrahydromethanopterin S-methyltransferase subunit A: MSTHC_1265, MSTHC_0710; tetrahydromethanopterin S-methyltransferase subunit B: MSTHC_1266; tetrahydromethanopterin S-methyltransferase subunit C: MSTHC_1267; tetrahydromethanopterin S-methyltransferase subunit D: MSTHC_1268; tetrahydromethanopterin S-methyltransferase subunit E: MSTHC_1269; tetrahydromethanopterin S-methyltransferase subunit F: MSTHC_1264; tetrahydromethanopterin S-methyltransferase subunit G: MSTHC_1263; tetrahydromethanopterin S-methyltransferase subunit H: MSTHC_1262, MSTHC_0711.
7) 2-(Methylthio)ethanesulfonate + Coenzyme B => Methane + Coenzyme M 7-mercaptoheptanoylthreonine-phosphate heterodisulfide. Coenzyme B + 2-(Methylthio)ethanesulfonate <=> Coenzyme M 7-mercaptoheptanoylthreonine-phosphate heterodisulfide + Methane (R04541, EC 2.8.4.1). Catalysed by methyl-coenzyme M reductase alpha subunit: MSTHC_1645; methyl-coenzyme M reductase beta subunit: MSTHC_1649; methyl-coenzyme M reductase gamma subunit: MSTHC_1646.
8) Coenzyme M 7-mercaptoheptanoylthreonine-phosphate heterodisulfide => Coenzyme B + Coenzyme M. Coenzyme B + Coenzyme M + 2 Oxidized ferredoxin <=> Coenzyme M 7-mercaptoheptanoylthreonine-phosphate heterodisulfide + 2 Reduced ferredoxin + 2 H+ (R11931, EC 1.8.7.3). Catalysed by heterodisulfide reductase subunit A2: MSTHC_0346; heterodisulfide reductase subunit B2: MSTHC_1716; heterodisulfide reductase subunit C2: MSTHC_1717; heterodisulfide reductase subunit A1: MSTHC_0766; heterodisulfide reductase subunit B1: MSTHC_0764; heterodisulfide reductase subunit C1: MSTHC_0765. Alternatively: Coenzyme M 7-mercaptoheptanoylthreonine-phosphate heterodisulfide + Dihydromethanophenazine <=> Coenzyme B + Coenzyme M + Methanophenazine (R04540, EC 1.8.98.1). Catalysed by heterodisulfide reductase subunit D: MSTHC_1036; heterodisulfide reductase subunit E: MSTHC_1037. Alternatively: Coenzyme B + Coenzyme M + 2 Coenzyme F420 + 2 Reduced ferredoxin + 2 H+ <=> Coenzyme M 7-mercaptoheptanoylthreonine-phosphate heterodisulfide + 2 Reduced coenzyme F420 + 2 Oxidized ferredoxin (R11928, EC 1.8.98.4). Catalysed by heterodisulfide reductase subunit A2: MSTHC_0346; heterodisulfide reductase subunit B2: MSTHC_1716; heterodisulfide reductase subunit C2: MSTHC_1717. Alternatively: Coenzyme B + Coenzyme M + 2 Reduced ferredoxin + 2 H+ <=> Coenzyme M 7-mercaptoheptanoylthreonine-phosphate heterodisulfide + 2 Oxidized ferredoxin + 2 Hydrogen (R11943, EC 1.8.98.5). Catalysed by heterodisulfide reductase subunit A2: MSTHC_0346; heterodisulfide reductase subunit B2: MSTHC_1716; heterodisulfide reductase subunit C2: MSTHC_1717. Alternatively: Coenzyme B + Coenzyme M + 2 Reduced ferredoxin + 2 CO2 + 2 H+ <=> Coenzyme M 7-mercaptoheptanoylthreonine-phosphate heterodisulfide + 2 Oxidized ferredoxin + 2 Formate (R11944, EC 1.8.98.6). Catalysed by heterodisulfide reductase subunit A2: MSTHC_0346; heterodisulfide reductase subunit B2: MSTHC_1716; heterodisulfide reductase subunit C2: MSTHC_1717.

## Methanogenesis, acetate => methane (module M00357, complete in this genome)
1) Acetate <=> Acetyl phosphate. ATP + Acetate <=> ADP + Acetyl phosphate (R00315, EC 2.7.2.1). Catalysed by acetate kinase: MSTHC_2267.
2) Acetyl phosphate <=> Acetyl-CoA. Acetyl-CoA + Orthophosphate <=> CoA + Acetyl phosphate (R00230, EC 2.3.1.8). Catalysed by phosphate acetyltransferase: MSTHC_2268.
- Alternative to steps 1-2: Acetate <=> Acetyl-CoA. ATP + Acetate + CoA <=> AMP + Diphosphate + Acetyl-CoA (R00235, EC 6.2.1.1). Catalysed by acetyl-CoA synthetase: MSTHC_2444.
3) Acetyl-CoA => 5-Methyl-5,6,7,8-tetrahydromethanopterin. Acetyl-CoA + 5,6,7,8-Tetrahydromethanopterin <=> CoA + 5-Methyl-5,6,7,8-tetrahydromethanopterin + CO (R09096). Catalysed by acetyl-CoA decarbonylase/synthase, CODH/ACS complex subunit beta: MSTHC_0942; acetyl-CoA decarbonylase/synthase, CODH/ACS complex subunit delta: MSTHC_0944; acetyl-CoA decarbonylase/synthase, CODH/ACS complex subunit gamma: MSTHC_0945.
4) 5-Methyl-5,6,7,8-tetrahydromethanopterin + Coenzyme M <=> 2-(Methylthio)ethanesulfonate. Reaction R04347 (MSTHC_1265, MSTHC_0710, MSTHC_1266, MSTHC_1267, MSTHC_1268, MSTHC_1269, MSTHC_1264, MSTHC_1263, MSTHC_1262, MSTHC_0711), as in step 6 of module M00567.
5) 2-(Methylthio)ethanesulfonate + Coenzyme B => Methane + Coenzyme M 7-mercaptoheptanoylthreonine-phosphate heterodisulfide. Reaction R04541 (MSTHC_1645, MSTHC_1649, MSTHC_1646), as in step 7 of module M00567.
6) Coenzyme M 7-mercaptoheptanoylthreonine-phosphate heterodisulfide => Coenzyme B + Coenzyme M. Reaction R11931 (MSTHC_0346, MSTHC_1716, MSTHC_1717, MSTHC_0766, MSTHC_0764, MSTHC_0765), as in step 8 of module M00567. Alternatively: Reaction R04540 (MSTHC_1036, MSTHC_1037), as in step 8 of module M00567. Alternatively: Reaction R11928 (MSTHC_0346, MSTHC_1716, MSTHC_1717), as in step 8 of module M00567. Alternatively: Reaction R11943 (MSTHC_0346, MSTHC_1716, MSTHC_1717), as in step 8 of module M00567. Alternatively: Reaction R11944 (MSTHC_0346, MSTHC_1716, MSTHC_1717), as in step 8 of module M00567.

## Methanogenesis, methylamine/dimethylamine/trimethylamine => methane (module M00563, complete in this genome)
1) Methylamine => 2-(Methylthio)ethanesulfonate. Methylamine + Coenzyme M <=> Ammonia + 2-(Methylthio)ethanesulfonate (R09998, EC 2.1.1.247, 2.1.1.248). Catalysed by [methyl-Co(III) methylamine-specific corrinoid protein]:coenzyme M methyltransferase: MSTHC_1355; methylamine---corrinoid protein Co-methyltransferase: MSTHC_1357; monomethylamine corrinoid protein: MSTHC_1356.
2) New starting compound: Dimethylamine => 2-(Methylthio)ethanesulfonate. Dimethylamine + Coenzyme M <=> 2-(Methylthio)ethanesulfonate + Methylamine (R09999, EC 2.1.1.247, 2.1.1.249). Catalysed by [methyl-Co(III) methylamine-specific corrinoid protein]:coenzyme M methyltransferase: MSTHC_1355; dimethylamine---corrinoid protein Co-methyltransferase: MSTHC_1217, MSTHC_0232, MSTHC_1931; dimethylamine corrinoid protein: MSTHC_0231, MSTHC_1222, MSTHC_1932.
3) New starting compound: Trimethylamine => 2-(Methylthio)ethanesulfonate. Trimethylamine + Coenzyme M <=> 2-(Methylthio)ethanesulfonate + Dimethylamine (R09124, EC 2.1.1.247, 2.1.1.250). Catalysed by [methyl-Co(III) methylamine-specific corrinoid protein]:coenzyme M methyltransferase: MSTHC_1355; trimethylamine---corrinoid protein Co-methyltransferase: MSTHC_1221, MSTHC_1930; trimethylamine corrinoid protein: MSTHC_1929, MSTHC_1220.
4) 2-(Methylthio)ethanesulfonate + Coenzyme B => Methane + Coenzyme M 7-mercaptoheptanoylthreonine-phosphate heterodisulfide. Reaction R04541 (MSTHC_1645, MSTHC_1649, MSTHC_1646), as in step 7 of module M00567.
5) Coenzyme M 7-mercaptoheptanoylthreonine-phosphate heterodisulfide => Coenzyme B. Reaction R11931 (MSTHC_0346, MSTHC_1716, MSTHC_1717, MSTHC_0766, MSTHC_0764, MSTHC_0765), as in step 8 of module M00567. Alternatively: Reaction R04540 (MSTHC_1036, MSTHC_1037), as in step 8 of module M00567. Alternatively: Reaction R11928 (MSTHC_0346, MSTHC_1716, MSTHC_1717), as in step 8 of module M00567. Alternatively: Reaction R11943 (MSTHC_0346, MSTHC_1716, MSTHC_1717), as in step 8 of module M00567. Alternatively: Reaction R11944 (MSTHC_0346, MSTHC_1716, MSTHC_1717), as in step 8 of module M00567.

## 2-Oxocarboxylic acid chain extension, 2-oxoglutarate => 2-oxoadipate => 2-oxopimelate => 2-oxosuberate (module M00608, complete in this genome)
1) 2-Oxoglutarate + Acetyl-CoA => (R)-2-Hydroxybutane-1,2,4-tricarboxylate. Acetyl-CoA + H2O + 2-Oxoglutarate <=> (R)-2-Hydroxybutane-1,2,4-tricarboxylate + CoA (R00271, EC 2.3.3.14). Catalysed by methanogen homocitrate synthase: MSTHC_0289.
2) (R)-2-Hydroxybutane-1,2,4-tricarboxylate => (Z)-But-1-ene-1,2,4-tricarboxylate. (R)-2-Hydroxybutane-1,2,4-tricarboxylate <=> (Z)-But-1-ene-1,2,4-tricarboxylate + H2O (R03444, EC 4.2.1.114). Catalysed by methanogen homoaconitase large subunit: MSTHC_0762; methanogen homoaconitase small subunit: MSTHC_0906.
3) (Z)-But-1-ene-1,2,4-tricarboxylate => Homoisocitrate. Homoisocitrate <=> (Z)-But-1-ene-1,2,4-tricarboxylate + H2O (R04371, EC 4.2.1.114). Catalysed by methanogen homoaconitase large subunit: MSTHC_0762; methanogen homoaconitase small subunit: MSTHC_0906.
- Alternative to steps 2-3: (R)-2-Hydroxybutane-1,2,4-tricarboxylate <=> Homoisocitrate (R09720, EC 4.2.1.114). Catalysed by methanogen homoaconitase large subunit: MSTHC_0762; methanogen homoaconitase small subunit: MSTHC_0906.
4) Homoisocitrate => 2-Oxoadipate. Homoisocitrate + NAD+ <=> 2-Oxoadipate + CO2 + NADH + H+ (R01934, EC 1.1.1.87). Catalysed by methanogen homoisocitrate dehydrogenase: MSTHC_0902.
5) 2-Oxoadipate + Acetyl-CoA => (R)-(Homo)2-citrate. 2-Oxoadipate + Acetyl-CoA + H2O <=> (R)-(Homo)2-citrate + CoA (R08331, EC 2.3.3.-). Catalysed by methanogen homocitrate synthase: MSTHC_0289.
6) (R)-(Homo)2-citrate => cis-(Homo)2-aconitate. (R)-(Homo)2-citrate <=> cis-(Homo)2-aconitate + H2O (R10392, EC 4.2.1.114). Catalysed by methanogen homoaconitase large subunit: MSTHC_0762; methanogen homoaconitase small subunit: MSTHC_0906.
7) cis-(Homo)2-aconitate => (-)-threo-Iso(homo)2-citrate. cis-(Homo)2-aconitate + H2O <=> (-)-threo-Iso(homo)2-citrate (R10393, EC 4.2.1.114). Catalysed by methanogen homoaconitase large subunit: MSTHC_0762; methanogen homoaconitase small subunit: MSTHC_0906.
- Alternative to steps 6-7: (R)-(Homo)2-citrate <=> (-)-threo-Iso(homo)2-citrate (R10391, EC 4.2.1.114). Catalysed by methanogen homoaconitase large subunit: MSTHC_0762; methanogen homoaconitase small subunit: MSTHC_0906.
8) (-)-threo-Iso(homo)2-citrate => 2-Oxopimelate. (-)-threo-Iso(homo)2-citrate + NAD+ <=> 2-Oxopimelate + CO2 + NADH + H+ (R08214, EC 1.1.1.-). Catalysed by methanogen homoisocitrate dehydrogenase: MSTHC_0902.
9) 2-Oxopimelate + Acetyl-CoA => (R)-(Homo)3-citrate. 2-Oxopimelate + Acetyl-CoA + H2O <=> (R)-(Homo)3-citrate + CoA (R08332, EC 2.3.3.-). Catalysed by methanogen homocitrate synthase: MSTHC_0289.
10) (R)-(Homo)3-citrate => cis-(Homo)3-aconitate. (R)-(Homo)3-citrate <=> cis-(Homo)3-aconitate + H2O (R10395, EC 4.2.1.114). Catalysed by methanogen homoaconitase large subunit: MSTHC_0762; methanogen homoaconitase small subunit: MSTHC_0906.
11) cis-(Homo)3-aconitate => (-)-threo-Iso(homo)3-citrate. cis-(Homo)3-aconitate + H2O <=> (-)-threo-Iso(homo)3-citrate (R10396, EC 4.2.1.114). Catalysed by methanogen homoaconitase large subunit: MSTHC_0762; methanogen homoaconitase small subunit: MSTHC_0906.
- Alternative to steps 10-11: (R)-(Homo)3-citrate <=> (-)-threo-Iso(homo)3-citrate (R10394, EC 4.2.1.114). Catalysed by methanogen homoaconitase large subunit: MSTHC_0762; methanogen homoaconitase small subunit: MSTHC_0906.
12) (-)-threo-Iso(homo)3-citrate => 2-Oxosuberate. (-)-threo-Iso(homo)3-citrate + NAD+ <=> 2-Oxosuberate + CO2 + NADH + H+ (R08215, EC 1.1.1.-). Catalysed by methanogen homoisocitrate dehydrogenase: MSTHC_0902.

## F420 biosynthesis, archaea (module M00378, complete in this genome)
1) 5-Amino-6-(1-D-ribitylamino)uracil => 5-Amino-5-(4-hydroxybenzyl)-6-(D-ribitylimino)-5,6-dihydrouracil. 5-Amino-6-(1-D-ribitylamino)uracil + L-Tyrosine + S-Adenosyl-L-methionine <=> 5-Amino-5-(4-hydroxybenzyl)-6-(D-ribitylimino)-5,6-dihydrouracil + Iminoglycine + L-Methionine + 5'-Deoxyadenosine (R12161, EC 2.5.1.147). Catalysed by 5-amino-6-(D-ribitylamino)uracil---L-tyrosine 4-hydroxyphenyl transferase: MSTHC_0517, MSTHC_0518.
2) 5-Amino-5-(4-hydroxybenzyl)-6-(D-ribitylimino)-5,6-dihydrouracil => 7,8-Didemethyl-8-hydroxy-5-deazariboflavin. 5-Amino-5-(4-hydroxybenzyl)-6-(D-ribitylimino)-5,6-dihydrouracil + S-Adenosyl-L-methionine <=> 7,8-Didemethyl-8-hydroxy-5-deazariboflavin + Ammonia + L-Methionine + 5'-Deoxyadenosine (R12162, EC 4.3.1.32). Catalysed by 7,8-didemethyl-8-hydroxy-5-deazariboflavin synthase: MSTHC_0519.
3) New starting compound: (2S)-2-Phospholactate => (2S)-Lactyl-2-diphospho-5'-guanosine. (2S)-2-Phospholactate + GTP <=> (2S)-Lactyl-2-diphospho-5'-guanosine + Diphosphate (R09397, EC 2.7.7.68). Catalysed by 2-phospho-L-lactate/phosphoenolpyruvate guanylyltransferase: MSTHC_0516.
4) (2S)-Lactyl-2-diphospho-5'-guanosine + 7,8-Didemethyl-8-hydroxy-5-deazariboflavin => Coenzyme F420-0. 7,8-Didemethyl-8-hydroxy-5-deazariboflavin + (2S)-Lactyl-2-diphospho-5'-guanosine <=> Coenzyme F420-0 + GMP (R09398, EC 2.7.8.28). Catalysed by LPPG:FO 2-phospho-L-lactate transferase: MSTHC_1885.
5) Coenzyme F420-0 => Coenzyme F420-1. Coenzyme F420-0 + GTP + L-Glutamate <=> Coenzyme F420-1 + GDP + Orthophosphate (R09399, EC 6.3.2.31). Catalysed by coenzyme F420-0:L-glutamate ligase / coenzyme F420-1:gamma-L-glutamate ligase: MSTHC_1366.
6) Coenzyme F420-1 => Coenzyme F420. Coenzyme F420-1 + GTP + L-Glutamate <=> Coenzyme F420 + GDP + Orthophosphate (R09400, EC 6.3.2.34). Catalysed by coenzyme F420-0:L-glutamate ligase / coenzyme F420-1:gamma-L-glutamate ligase: MSTHC_1366.

## Methanofuran biosynthesis (module M00935, complete in this genome)
1) D-Glyceraldehyde 3-phosphate => (5-Formylfuran-3-yl)methyl phosphate. (5-Formylfuran-3-yl)methyl phosphate + Orthophosphate + 2 H2O <=> 2 D-Glyceraldehyde 3-phosphate (R10935, EC 4.2.3.153). Catalysed by (5-formylfuran-3-yl)methyl phosphate synthase: MSTHC_1571.
2) (5-Formylfuran-3-yl)methyl phosphate => [5-(Aminomethyl)furan-3-yl]methyl phosphate. (5-Formylfuran-3-yl)methyl phosphate + L-Alanine <=> [5-(Aminomethyl)furan-3-yl]methyl phosphate + Pyruvate (R11038, EC 2.6.1.108). Catalysed by (5-formylfuran-3-yl)methyl phosphate transaminase: MSTHC_1072.
3) [5-(Aminomethyl)furan-3-yl]methyl phosphate => [5-(Aminomethyl)furan-3-yl]methyl diphosphate. [5-(Aminomethyl)furan-3-yl]methyl phosphate + ATP <=> [5-(Aminomethyl)furan-3-yl]methyl diphosphate + ADP (R11039, EC 2.7.4.31). Catalysed by 5-(aminomethyl)-3-furanmethanol phosphate kinase: MSTHC_0505.
4) New starting compound: L-Tyrosine => Tyramine. L-Tyrosine <=> Tyramine + CO2 (R00736, EC 4.1.1.25). Catalysed by tyrosine decarboxylase / aspartate 1-decarboxylase: MSTHC_1464.
5) Tyramine => gamma-Glutamyltyramine. ATP + Tyramine + L-Glutamate <=> ADP + Orthophosphate + gamma-Glutamyltyramine (R10902, EC 6.3.4.24). Catalysed by tyramine---L-glutamate ligase: MSTHC_0507.
6) [5-(Aminomethyl)furan-3-yl]methyl diphosphate + gamma-Glutamyltyramine => (4-{4-[2-(gamma-L-Glutamylamino)ethyl]phenoxymethyl}furan-2-yl)methanamine. [5-(Aminomethyl)furan-3-yl]methyl diphosphate + gamma-Glutamyltyramine <=> (4-{4-[2-(gamma-L-Glutamylamino)ethyl]phenoxymethyl}furan-2-yl)methanamine + Diphosphate (R11040, EC 2.5.1.131). Catalysed by (4-(4-[2-(gamma-L-glutamylamino)ethyl]phenoxymethyl)furan-2-yl)methanamine synthase: MSTHC_0506.

## Acetyl-CoA pathway, CO2 => acetyl-CoA (module M00422, complete in this genome)
1) CO2 <=> CO. CO + H2O + 2 Oxidized ferredoxin <=> CO2 + 2 Reduced ferredoxin + 2 H+ (R07157, EC 1.2.7.4). Catalysed by anaerobic carbon-monoxide dehydrogenase, CODH/ACS complex subunit alpha: MSTHC_0940; anaerobic carbon-monoxide dehydrogenase, CODH/ACS complex subunit epsilon: MSTHC_0941; anaerobic carbon-monoxide dehydrogenase iron sulfur subunit: MSTHC_0601; anaerobic carbon-monoxide dehydrogenase catalytic subunit: MSTHC_0600.
2) CO => Acetyl-CoA. Reaction R09096 (MSTHC_0942, MSTHC_0944, MSTHC_0945), as in step 3 of module M00357. Alternatively: Acetyl-CoA + Tetrahydrosarcinapterin <=> CoA + 5-Methyl-H4SPT + CO (R10219). Catalysed by acetyl-CoA decarbonylase/synthase, CODH/ACS complex subunit beta: MSTHC_0942; acetyl-CoA decarbonylase/synthase, CODH/ACS complex subunit delta: MSTHC_0944; acetyl-CoA decarbonylase/synthase, CODH/ACS complex subunit gamma: MSTHC_0945.

## Serine biosynthesis, glycerate-3P => serine (module M00020, partly present)
1) 3-Phospho-D-glycerate => 3-Phosphonooxypyruvate. 3-Phospho-D-glycerate + NAD+ <=> 3-Phosphonooxypyruvate + NADH + H+ (R01513, EC 1.1.1.95). Catalysed by D-3-phosphoglycerate dehydrogenase / 2-oxoglutarate reductase: MSTHC_1177.
2) 3-Phosphonooxypyruvate => O-Phospho-L-serine. Reaction R04173. No gene is listed for this step.
3) O-Phospho-L-serine => L-Serine. O-Phospho-L-serine + H2O <=> L-Serine + Orthophosphate (R00582, EC 3.1.3.3). Catalysed by phosphoserine phosphatase: MSTHC_1564.

## Further reactions
- Glycine => L-Serine. 5,10-Methylenetetrahydrofolate + Glycine + H2O <=> Tetrahydrofolate + L-Serine (R00945, EC 2.1.2.1). Catalysed by glycine hydroxymethyltransferase: MSTHC_2221.
- 2-Phospho-D-glycerate <=> Phosphoenolpyruvate. 2-Phospho-D-glycerate <=> Phosphoenolpyruvate + H2O (R00658, EC 4.2.1.11). Catalysed by enolase 1/2/3: MSTHC_0198.
- Phosphoenolpyruvate => Oxaloacetate. Orthophosphate + Oxaloacetate <=> H2O + Phosphoenolpyruvate + CO2 (R00345, EC 4.1.1.31). Catalysed by phosphoenolpyruvate carboxylase: MSTHC_0081.
- Oxaloacetate => (S)-Malate. (S)-Malate + NAD+ <=> Oxaloacetate + NADH + H+ (R00342, EC 1.1.1.37). Catalysed by malate dehydrogenase: MSTHC_2003.
- (2R)-3-Sulfolactate => 3-Sulfopyruvate. (2R)-3-Sulfolactate + NAD+ <=> 3-Sulfopyruvate + NADH + H+ (R07136, EC 1.1.1.37). Catalysed by malate dehydrogenase: MSTHC_2003.
- 3-Sulfopyruvate => Sulfoacetaldehyde. 3-Sulfopyruvate <=> Sulfoacetaldehyde + CO2 (R05774, EC 4.1.1.79). Catalysed by sulfopyruvate decarboxylase: MSTHC_0615.
- Glycerone phosphate <=> D-Fructose 1,6-bisphosphate. D-Fructose 1,6-bisphosphate <=> Glycerone phosphate + D-Glyceraldehyde 3-phosphate (R01068, EC 4.1.2.13). Catalysed by fructose-bisphosphate aldolase / 6-deoxy-5-ketofructose 1-phosphate synthase: MSTHC_0965; fructose-bisphosphate aldolase / 2-amino-3,7-dideoxy-D-threo-hept-6-ulosonate synthase: MSTHC_1138, MSTHC_1506.
- D-Fructose 1,6-bisphosphate => D-Fructose 6-phosphate. D-Fructose 1,6-bisphosphate + H2O <=> D-Fructose 6-phosphate + Orthophosphate (R00762, EC 3.1.3.11). Catalysed by fructose-1,6-bisphosphatase II: MSTHC_2194.
- D-Ribulose 5-phosphate + Formaldehyde <=> D-arabino-Hex-3-ulose 6-phosphate (R05338, EC 4.1.2.43). Catalysed by bifunctional enzyme Fae/Hps: MSTHC_1499; 3-hexulose-6-phosphate synthase / 6-phospho-3-hexuloisomerase: MSTHC_1625.
- D-arabino-Hex-3-ulose 6-phosphate <=> D-Fructose 6-phosphate (R05339, EC 5.3.1.27). Catalysed by 6-phospho-3-hexuloisomerase: MSTHC_2433; 3-hexulose-6-phosphate synthase / 6-phospho-3-hexuloisomerase: MSTHC_1625.
- Methanol => 2-(Methylthio)ethanesulfonate. Methanol + Coenzyme M <=> 2-(Methylthio)ethanesulfonate + H2O (R09098, EC 2.1.1.246, 2.1.1.90). Catalysed by methanol---5-hydroxybenzimidazolylcobamide Co-methyltransferase: MSTHC_1146, MSTHC_1539, MSTHC_0647; [methyl-Co(III) methanol/glycine betaine-specific corrinoid protein]:coenzyme M methyltransferase: MSTHC_1535, MSTHC_2085, MSTHC_0648; methanol corrinoid protein: MSTHC_1147, MSTHC_1538, MSTHC_0646.
- L-Serine => 5,10-Methylenetetrahydromethanopterin. L-Serine + 5,6,7,8-Tetrahydromethanopterin <=> 5,10-Methylenetetrahydromethanopterin + Glycine + H2O (R09099, EC 2.1.2.1). Catalysed by glycine hydroxymethyltransferase: MSTHC_2221.
- 2-Phospho-D-glycerate <=> 3-Phospho-D-glycerate (R01518, EC 5.4.2.11, 5.4.2.12). Catalysed by 2,3-bisphosphoglycerate-dependent phosphoglycerate mutase: MSTHC_0054; 2,3-bisphosphoglycerate-independent phosphoglycerate mutase: MSTHC_1775; 2,3-bisphosphoglycerate-independent phosphoglycerate mutase: MSTHC_1370.
- Phosphoenolpyruvate => Enolpyruvoyl-2-diphospho-5'-guanosine. Phosphoenolpyruvate + GTP <=> Enolpyruvoyl-2-diphospho-5'-guanosine + Diphosphate (R12646, EC 2.7.7.105). Catalysed by 2-phospho-L-lactate/phosphoenolpyruvate guanylyltransferase: MSTHC_0516.
- Enolpyruvoyl-2-diphospho-5'-guanosine + 7,8-Didemethyl-8-hydroxy-5-deazariboflavin => Dehydro coenzyme F420-0. Enolpyruvoyl-2-diphospho-5'-guanosine + 7,8-Didemethyl-8-hydroxy-5-deazariboflavin <=> GMP + Dehydro coenzyme F420-0 (R12648, EC 2.7.8.28). Catalysed by LPPG:FO 2-phospho-L-lactate transferase: MSTHC_1885.
- Formylmethanofuran => Formate. Formylmethanofuran + H2O <=> Formate + Methanofuran (R08060, EC 1.2.7.12). Catalysed by formylmethanofuran dehydrogenase subunit A: MSTHC_1525, MSTHC_2015; formylmethanofuran dehydrogenase subunit B: MSTHC_0349, MSTHC_1522, MSTHC_2016; formylmethanofuran dehydrogenase subunit C: MSTHC_1524, MSTHC_2014; formylmethanofuran dehydrogenase subunit D: MSTHC_0350, MSTHC_1523, MSTHC_2017; 4Fe-4S ferredoxin: MSTHC_0345, MSTHC_1526; 4Fe-4S ferredoxin: MSTHC_0348, MSTHC_1050; formylmethanofuran dehydrogenase subunit E: MSTHC_2513, MSTHC_1527, MSTHC_1123.
- Links Coenzyme M + 5-Methyl-H4SPT and 2-(Methylthio)ethanesulfonate + Tetrahydrosarcinapterin. 5-Methyl-H4SPT + Coenzyme M + 2 Sodium cation(side 1) <=> Tetrahydrosarcinapterin + 2-(Methylthio)ethanesulfonate + 2 Sodium cation(side 2) (R12291, EC 7.2.1.4). Catalysed by tetrahydromethanopterin S-methyltransferase subunit A: MSTHC_1265, MSTHC_0710; tetrahydromethanopterin S-methyltransferase subunit B: MSTHC_1266; tetrahydromethanopterin S-methyltransferase subunit C: MSTHC_1267; tetrahydromethanopterin S-methyltransferase subunit D: MSTHC_1268; tetrahydromethanopterin S-methyltransferase subunit E: MSTHC_1269; tetrahydromethanopterin S-methyltransferase subunit F: MSTHC_1264; tetrahydromethanopterin S-methyltransferase subunit G: MSTHC_1263; tetrahydromethanopterin S-methyltransferase subunit H: MSTHC_1262, MSTHC_0711.
- Acetyl-CoA => Pyruvate. 2 Reduced ferredoxin + Acetyl-CoA + CO2 + 2 H+ <=> 2 Oxidized ferredoxin + Pyruvate + CoA (R01196, EC 1.2.7.1). Catalysed by pyruvate ferredoxin oxidoreductase alpha subunit: MSTHC_1443; pyruvate ferredoxin oxidoreductase beta subunit: MSTHC_2509, MSTHC_1444; pyruvate ferredoxin oxidoreductase delta subunit: MSTHC_1442; pyruvate ferredoxin oxidoreductase gamma subunit: MSTHC_1441.
- Pyruvate => Phosphoenolpyruvate. ATP + Pyruvate + H2O <=> AMP + Phosphoenolpyruvate + Orthophosphate (R00199, EC 2.7.9.2). Catalysed by pyruvate, water dikinase: MSTHC_0543.
- Coenzyme F420 => Reduced coenzyme F420. Coenzyme F420 + Hydrogen <=> Reduced coenzyme F420 (R03025, EC 1.12.98.1). Catalysed by coenzyme F420 hydrogenase subunit alpha: MSTHC_1871; coenzyme F420 hydrogenase subunit beta: MSTHC_1874, MSTHC_1723; coenzyme F420 hydrogenase subunit delta: MSTHC_1872; coenzyme F420 hydrogenase subunit gamma: MSTHC_1873.
- 5,6,7,8-Tetrahydromethanopterin + Formaldehyde => 5,10-Methylenetetrahydromethanopterin. 5,6,7,8-Tetrahydromethanopterin + Formaldehyde <=> 5,10-Methylenetetrahydromethanopterin + H2O (R08058, EC 4.2.1.147). Catalysed by 5,6,7,8-tetrahydromethanopterin hydro-lyase: MSTHC_0717; bifunctional enzyme Fae/Hps: MSTHC_1499.
- D-Fructose 6-phosphate => D-Fructose 1,6-bisphosphate. ADP + D-Fructose 6-phosphate <=> AMP + D-Fructose 1,6-bisphosphate (R05805, EC 2.7.1.146). Catalysed by ADP-dependent phosphofructokinase/glucokinase: MSTHC_2246, MSTHC_2247.

## Other genes on the map
- MSTHC_1767: Methyl coenzyme M reductase system component A2 [K00400]
- MSTHC_1742: putative ABC transporter ATP-binding protein [K00400]
- MSTHC_1647: Methyl coenzyme M reductase operon protein C [K03421]
- MSTHC_1648: Methyl coenzyme M reductase operon protein D [K03422]

## Compounds on the reference map, across all species
CO2; Pyruvate; Acetyl-CoA; Acetate; Oxaloacetate; Glycine; Glyoxylate; Formate; L-Serine; Formaldehyde; Phosphoenolpyruvate; L-Tyrosine; D-Fructose 6-phosphate; Tetrahydrofolate; Glycerone phosphate; D-Glyceraldehyde 3-phosphate; Methanol; 5,10-Methylenetetrahydrofolate; (S)-Malate; Hydroxypyruvate; Glycerone; 3-Phospho-D-glycerate; D-Ribulose 5-phosphate; Methylamine; Acetyl phosphate; D-Xylulose 5-phosphate; CO; D-Glycerate; 2-Oxoadipate; D-Fructose 1,6-bisphosphate; Tyramine; Dimethylamine; Trimethylamine; Sulfoacetaldehyde; 2-Phospho-D-glycerate; Methanofuran; Coenzyme F420; Formylmethanofuran; O-Phospho-L-serine; S-Formylglutathione; N-Methyl-L-glutamate; Reduced coenzyme F420; Trimethylamine N-oxide; 5,6,7,8-Tetrahydromethanopterin; 5-Formyl-5,6,7,8-tetrahydromethanopterin; Methane; 3-Phosphonooxypyruvate; Coenzyme M; 2-(Methylthio)ethanesulfonate; 5,10-Methenyltetrahydromethanopterin; L-Malyl-CoA; 5,10-Methylenetetrahydromethanopterin; 5-Methyl-5,6,7,8-tetrahydromethanopterin; Coenzyme B; 5-Amino-6-(1-D-ribitylamino)uracil; Coenzyme M 7-mercaptoheptanoylthreonine-phosphate heterodisulfide; 3-Sulfopyruvate; D-arabino-Hex-3-ulose 6-phosphate; (2R)-O-Phospho-3-sulfolactate; (2R)-3-Sulfolactate; S-(Hydroxymethyl)glutathione; (R)-(Homo)2-citrate; 2-Oxopimelate; 2-Oxosuberate; 7-Oxoheptanoic acid; 7-Mercaptoheptanoic acid; 7-Mercaptoheptanoylthreonine; (-)-threo-Iso(homo)2-citrate; (R)-(Homo)3-citrate; (-)-threo-Iso(homo)3-citrate; 5-Methyl-H4SPT; Tetrahydrosarcinapterin; Coenzyme F420-3; Coenzyme F420-1; Coenzyme F420-0; 7,8-Didemethyl-8-hydroxy-5-deazariboflavin; (2S)-Lactyl-2-diphospho-5'-guanosine; (2S)-2-Phospholactate; cis-(Homo)2-aconitate; cis-(Homo)3-aconitate; gamma-Glutamyltyramine; (5-Formylfuran-3-yl)methyl phosphate; [5-(Aminomethyl)furan-3-yl]methyl phosphate; [5-(Aminomethyl)furan-3-yl]methyl diphosphate; (4-{4-[2-(gamma-L-Glutamylamino)ethyl]phenoxymethyl}furan-2-yl)methanamine; 5-Amino-5-(4-hydroxybenzyl)-6-(D-ribitylimino)-5,6-dihydrouracil; Dehydro coenzyme F420-0; Enolpyruvoyl-2-diphospho-5'-guanosine

## Modules complete in this genome
- Methanogenesis, methanol => methane (M00356)
- Methanogenesis, acetate => methane (M00357)
- F420 biosynthesis, archaea (M00378)
- Acetyl-CoA pathway, CO2 => acetyl-CoA (M00422)
- Methanogenesis, methylamine/dimethylamine/trimethylamine => methane (M00563)
- 2-Oxocarboxylic acid chain extension, 2-oxoglutarate => 2-oxoadipate => 2-oxopimelate => 2-oxosuberate (M00608)
- Methanogenesis, CO2 => methane (M00567)
- Methanofuran biosynthesis (M00935)

## Related pathways
- Glycolysis / Gluconeogenesis; Pentose phosphate pathway; Glycine, serine and threonine metabolism; Lysine biosynthesis; Glyoxylate and dicarboxylate metabolism; Other carbon fixation pathways; Riboflavin metabolism; Folate biosynthesis; Nitrogen metabolism; Sulfur metabolism
